Pathway: Glutathione metabolism - Wolbachia endosymbiont of Folsomia candida
KEGG pathway weo00480
Organism: Wolbachia endosymbiont of Folsomia candida (Prokaryotes > Bacteria > Alphaproteobacteria > Wolbachia)
Derived from the reference map by orthology, which does not show that the pathway is active here.
Class: Metabolism > Metabolism of other amino acids

Glutathione biosynthesis, glutamate => glutathione (module M00118, complete in this genome)
Step 1: L-Glutamate => gamma-L-Glutamyl-L-cysteine. ATP + L-Glutamate + L-Cysteine <=> ADP + Orthophosphate + gamma-L-Glutamyl-L-cysteine (R00894, EC 6.3.2.2). Catalysed by glutamate---cysteine ligase: gshA (ASM33_00285).
Step 2: gamma-L-Glutamyl-L-cysteine => Glutathione. ATP + gamma-L-Glutamyl-L-cysteine + Glycine <=> ADP + Orthophosphate + Glutathione (R00497, EC 6.3.2.3). Catalysed by glutathione synthase: ASM33_03025.

Further reactions
- Cys-Gly => Glycine + L-Cysteine. Cys-Gly + H2O <=> L-Cysteine + Glycine (R00899, EC 3.4.11.1). Catalysed by leucyl aminopeptidase: ASM33_06690.
- RX + Glutathione => R-S-Glutathione. RX + Glutathione <=> Halide + R-S-Glutathione (R03522, EC 2.5.1.18). Catalysed by glutathione S-transferase: ASM33_03350.
- R-S-Cysteinylglycine => S-Substituted L-cysteine + Glycine. R-S-Cysteinylglycine + H2O <=> S-Substituted L-cysteine + Glycine (R04951, EC 3.4.11.1). Catalysed by leucyl aminopeptidase: ASM33_06690.
- NADP+ => NADPH. Isocitrate + NADP+ <=> 2-Oxoglutarate + CO2 + NADPH + H+ (R00267, EC 1.1.1.42). Catalysed by isocitrate dehydrogenase: ASM33_05755.

Modules complete in this genome
- Glutathione biosynthesis, glutamate => glutathione (M00118)
